Propanoate metabolism in Streptococcus agalactiae
Subsystem of 1311.983 (emmamglass/PATHGENN), a genome-scale metabolic model of Streptococcus agalactiae. It holds 4 reactions and 6 genes.
The model file names no subsystems; reactions are grouped by the subsystem or pathway that their identifiers have in BiGG, VMH, KEGG or MetaCyc, so a group may be only a fragment of its pathway.
Gene identifiers with a prefix, such as sag:SAG0128, appear to be sequence matches in KEGG and can belong to other species.

1. 2-Hydroxybutyrate:NAD+ oxidoreductase, EC 1.1.1.27
   2-Hydroxybutyrate + NAD ⇌ NADH + H+ + 2-Oxobutyrate  (cytosol)
   Genes: sag:SAG0128 or sag:SAG0959

2. 2-Oxobutanoate formate lyase, EC 2.3.1.-, 2.3.1.54
   2-Oxobutyrate + CoA ⇌ Propionyl-CoA + Formate  (cytosol)
   Genes: sag:SAG1727 or sag:SAG0331

3. PTAALT-RXN, EC 2.3.1.-, 2.3.1.222, 2.3.1.8
   Phosphate + Propionyl-CoA ⇌ Propionyl phosphate + CoA  (cytosol)
   Genes: san:pta

4. ATP:propanoate phosphotransferase, EC 2.7.2.1, 2.7.2.15
   Propionate + ATP ⇌ ADP + Propionyl phosphate  (cytosol)
   Genes: sag:SAG0168